Lactobacillus plantarum strain RI-190 (Tjmoutinho/Lactobacillus), a genome-scale metabolic model of Lactiplantibacillus plantarum: subsystems with one or two reactions
The model file names no subsystems; reactions are grouped by the subsystem or pathway that their identifiers have in BiGG, VMH, KEGG or MetaCyc, so a group may be only a fragment of its pathway.

Biosynthesis of siderophore group nonribosomal peptides
- H2O + Isochorismate => Pyruvate + 2,3-Dihydroxy-2,3-dihydrobenzoate in the cytosol. Isochorismate pyruvate-hydrolase (EC 3.3.2.1), encoded by 1590_._361_._peg_._1556.

Limonene and pinene degradation
- H2O + NAD + trans-2-Methyl-5-isopropylhexa-2,5-dienal <=> NADH + 2 H+ + trans-2-Methyl-5-isopropylhexa-2,5-dienoic acid in the cytosol. trans-2-Methyl-5-isopropylhexa-2,5-dienal dehydrogenase (EC 1.2.1.-), encoded by 1590_._361_._peg_._1684.
- H2O + NAD + cis-2-Methyl-5-isopropylhexa-2,5-dienal <=> NADH + 2 H+ + cis-2-Methyl-5-isopropylhexa-2,5-dienoic acid in the cytosol. cis-2-Methyl-5-isopropylhexa-2,5-dienal dehydrogenase (EC 1.2.1.-), encoded by 1590_._361_._peg_._1684.

S-adenosyl-L-methionine cycle I
- S-Ribosylhomocysteine => Homocysteine + 4-5-dihydroxy-2-3-pentanedione in the cytosol. S-ribosylhomocysteine lyase (EC 4.4.1.21), encoded by 1590_._361_._peg_._80.

superpathway of purines degradation in plants
- H2O + H+ + Guanosine <=> NH3 + Xanthosine in the cytosol. Guanosine aminohydrolase (EC 3.5.4.15), encoded by 1590_._361_._peg_._1697.

homospermidine biosynthesis
- Putrescine + Spermidine <=> 1,3-Propanediamine + Homospermidine in the cytosol. Spermidine:putrescine 4-aminobutyltransferase (propane-1,3-diamine-forming) (EC 2.5.1.44, 2.5.1.45), encoded by 1590_._361_._peg_._1634.

(aminomethyl)phosphonate degradation
- H2O + PPi => 2 Phosphate + H+ in the cytosol. diphosphate phosphohydrolase (EC 3.6.1.1), encoded by 1590_._361_._peg_._363.

Tropane, piperidine and pyridine alkaloid biosynthesis
- 2 Putrescine <=> NH3 + Homospermidine in the cytosol. Putrescine:putrescine 4-aminobutyltransferase (ammonia-forming) (EC 2.5.1.44), encoded by 1590_._361_._peg_._1634.

Ascorbate and aldarate metabolism
- D-Mucic acid => H2O + 5-Dehydro-4-deoxy-D-glucarate in the cytosol. galactarate hydro-lyase (5-dehydro-4-deoxy-D-glucarate-forming) (EC 4.2.1.42), encoded by 1590_._361_._peg_._2250.
- Phosphate + H+ + GDP-L-galactose <=> GDP + L-Galactose 1-phosphate in the cytosol. rxn07493 (EC 2.7.7.-, 2.7.7.69), encoded by 1590_._361_._peg_._393.

Inositol phosphate metabolism
- H2O + Inositol 1-phosphate => Phosphate + L-Inositol in the cytosol. 1D-myo-Inositol 1-phosphate phosphohydrolase (EC 3.1.3.25), encoded by 1590_._361_._peg_._2123.
- H2O + Inositol 4-phosphate => Phosphate + L-Inositol in the cytosol. 1D-myo-Inositol 4-phosphate phosphohydrolase (EC 3.1.3.25), encoded by 1590_._361_._peg_._2123.

pyruvate fermentation to opines
- H2O + NAD + beta-Alanopine <=> NADH + Pyruvate + H+ + beta-Alanine in the cytosol. N-(D-1-carboxyethyl)-beta-alanine:NAD+ oxidoreductase (beta-alanine-forming) (EC 1.5.1.26), encoded by 1590_._361_._peg_._389.

2-O-alpha-mannosyl-D-glycerate degradation
- H2O + 2(alpha-D-Mannosyl-6-phosphate)-D-glycerate <=> H+ + Glycerate + D-mannose-6-phosphate in the cytosol. 2-O-(6-phospho-alpha-D-mannosyl)-D-glycerate 6-phosphomannohydrolase (EC 3.2.1.170), encoded by 1590_._361_._peg_._2499.

L-proline biosynthesis II (from arginine)
- H2O + 2 H+ + Citrulline <=> CO2 + NH3 + Ornithine in the cytosol. L-Citrulline N5-carbamoyldihydrolase (EC 3.5.1.20), encoded by 1590_._361_._peg_._1683 or 1590_._361_._peg_._2483 or 1590_._361_._peg_._2797.

poly(ribitol phosphate) wall teichoic acid biosynthesis I (B. subtilis)
- UDP-N-acetyl-D-mannosamine + Undecaprenyl diphospho N-acetyl-glucosamine <=> UDP + N-Acetyl-beta-D-mannosaminyl-1,4-N-acetyl-D- glucosaminyldiphosphoundecaprenol in the cytosol. UDP-N-acetyl-D-mannosamine:N-acetyl-beta-D-glucosaminyldiphosphoundecaprenol beta-1,4-N-acetylmannosaminyltransferase (EC 2.4.1.187), encoded by 1590_._361_._peg_._210.

Sphingolipid metabolism
- H2O + Sphingomyelin <=> H+ + Ceramide + Phosphocholine in the cytosol. Sphingomyelin cholinephosphohydrolase (EC 3.1.4.12), encoded by 1590_._361_._peg_._2766.
- CDPcholine + Sphingoid <=> CMP + H+ + Sphingosyl-phosphocholine in the cytosol. CDPcholine:sphingosine cholinephosphotransferase (EC 2.7.8.10), encoded by 1590_._361_._peg_._350.

fructan biosynthesis
- 2 Sucrose <=> D-Glucose + 1F-beta-D-Fructosylsucrose in the cytosol. sucrose:sucrose 1'-beta-D-fructosyltransferase (EC 2.4.1.99), encoded by 1590_._361_._peg_._209 or 1590_._361_._peg_._3020.

glycerol degradation I
- Glycerol [cytosol] <=> Glycerol [extracellular]. glycerol transport in/out via diffusion reversible, encoded by 1590_._361_._peg_._1516 or 1590_._361_._peg_._2146 or 1590_._361_._peg_._2412 or 1590_._361_._peg_._796.

citrate lyase activation
- ATP + Dephospho-CoA <=> Adenine + 2'-(5''-triphosphoribosyl)-3'-dephospho-CoA in the cytosol. ATP:3'-dephospho-CoA 5-triphosphoribosyltransferase (EC 2.4.2.52, 2.7.8.25), encoded by 1590_._361_._peg_._1847.

Clavulanic acid biosynthesis
- L-Arginine + Glyceraldehyde3-phosphate <=> Phosphate + H+ + L-N2-(2-Carboxyethyl)arginine in the cytosol. rxn03762 (EC 2.5.1.66), encoded by 1590_._361_._peg_._1748 or 1590_._361_._peg_._2366.

Synthesis and degradation of ketone bodies
- H2O + Acetyl-CoA + Acetoacetyl-CoA => CoA + H+ + HMG-CoA in the cytosol. acetyl-CoA:acetoacetyl-CoA C-acetyltransferase (thioester-hydrolysing, carboxymethyl-forming) (EC 2.3.3.10, 4.1.3.5), encoded by 1590_._361_._peg_._554.

Arachidonic acid metabolism
- 2 GSH + 15(S)-HPETE <=> H2O + Oxidized glutathione + 15(S)-HETE in the cytosol. Glutathione: 15-HPETE oxidoreductase (EC 1.11.1.9), encoded by 1590_._361_._peg_._1379.
- 2 GSH + 5(S)-HPETE <=> H2O + Oxidized glutathione + 5-HETE in the cytosol. Glutathione: 5-HPETE oxidoreductase (EC 1.11.1.9), encoded by 1590_._361_._peg_._1379.

Ether lipid metabolism
- CMP + 2 H+ + Plasmenylethanolamine <=> CDPethanolamine + 1-Alkenyl-2-acylglycerol in the cytosol. rxn07261 (EC 2.7.8.1), encoded by 1590_._361_._peg_._2083.
- CDPethanolamine + 1-Alkyl-2-acylglycerol <=> CMP + 2 H+ + 1-Alkyl-2-acylglycerophosphoethanolamine in the cytosol. CDPethanolamine:1-alkyl-2-acylglycerol ethanolaminephosphotransferase (EC 2.7.8.1), encoded by 1590_._361_._peg_._2083.

Lipoic acid metabolism
- ATP + Lipoate <=> PPi + Lipoyl-AMP in the cytosol. ATP:lipoate adenylyltransferase (EC 2.7.7.63), encoded by 1590_._361_._peg_._1627 or 1590_._361_._peg_._2985.

succinoglycan biosynthesis
- UDP-galactose + Undecaprenylphosphate <=> UMP + alpha-D-Galactosyl-diphosphoundecaprenol in the cytosol. UDP galactose:undecaprenyl-phosphate galactose phosphotransferase (EC 2.7.8.6), encoded by 1590_._361_._peg_._2245.

Polycyclic aromatic hydrocarbon degradation
- H2O + NAD + 1-Hydroxy-2-naphthaldehyde <=> NADH + 2 H+ + 1-Hydroxy-2-naphthoate in the cytosol. rxn03921 (EC 1.2.1.-), encoded by 1590_._361_._peg_._1684.
- H2O + NAD + o-Formylbenzoic acid <=> NADH + 2 H+ + Phthalate in the cytosol. 2-formylbenzoate:NAD+ oxidoreductase (EC 1.2.1.78), encoded by 1590_._361_._peg_._1684.

Chloroalkane and chloroalkene degradation
- NAD + trans-3-Chloro-2-propene-1-ol <=> NADH + H+ + 3-Chloroallyl aldehyde in the cytosol. trans-3-Chloro-2-propene-1-ol:NAD+ oxidoreductase (EC 1.1.1.1), encoded by 1590_._361_._peg_._1472 or 1590_._361_._peg_._1551 or 1590_._361_._peg_._1814 or 1590_._361_._peg_._2603.
- NAD + cis-3-Chloro-2-propene-1-ol <=> NADH + H+ + cis-3-Chloroallyl aldehyde in the cytosol. cis-3-Chloro-2-propene-1-ol:NAD+ oxidoreductase (EC 1.1.1.1), encoded by 1590_._361_._peg_._1472 or 1590_._361_._peg_._1551 or 1590_._361_._peg_._1814 or 1590_._361_._peg_._2603.

Flavone and flavonol biosynthesis
- S-Adenosyl-L-methionine + Apigenin <=> S-Adenosyl-homocysteine + H+ + Acacetin in the cytosol. S-Adenosyl-L-methionine:5,7,4'-trihydroxyflavone 4'-O-methyltransferase (EC 2.1.1.75), encoded by 1590_._361_._peg_._1083 or 1590_._361_._peg_._2911.

Butanoate metabolism
- ACTN <=> (S)-Acetoin in the cytosol. (R)-Acetoin racemase (EC 5.1.2.4), encoded by 1590_._361_._peg_._2015 or 1590_._361_._peg_._2479.

rubber biosynthesis
- Isopentenyldiphosphate + Farnesyldiphosphate => PPi + H+ + trans,trans,cis-Geranylgeranyl diphosphate in the cytosol. Farnesyl diphosphate:Isopentenyl diphosphate farnesyl cistransferase (EC 2.5.1.-), encoded by 1590_._361_._peg_._540.

Nitrogen metabolism
- H2O + NADP + Nitrite <=> NADPH + H+ + Nitrate in the cytosol. nitrite:NADP+ oxidoreductase (EC 1.7.1.2, 1.7.1.3), encoded by 1590_._361_._peg_._1981.

sophoraflavanone G biosynthesis
- DMAPP + Leachianone G <=> PPi + H+ + Sophoraflavanone G in the cytosol. dimethylallyl-diphosphate:leachianone-G 2''-dimethylallyltransferase (EC 2.5.1.71), encoded by 1590_._361_._peg_._2054.

galactitol degradation
- NAD + Galactitol 1-phosphate <=> NADH + L-Tagatose 6-phosphate in the cytosol. galactitol-1-phosphate:NAD+ oxidoreductase (EC 1.1.1.251), encoded by 1590_._361_._peg_._2473.

Fatty Acid Degradation
- NAD + 1-Alcohol <=> NADH + H+ + RCHO in the cytosol. primary_alcohol:NAD+ oxidoreductase (EC 1.1.1.1, 1.1.1.71), encoded by 1590_._361_._peg_._1472 or 1590_._361_._peg_._1551 or 1590_._361_._peg_._1814 or 1590_._361_._peg_._2603.
- 2 Acetyl-CoA => CoA + Acetoacetyl-CoA in the cytosol. Acetyl-CoA:acetyl-CoA C-acetyltransferase (EC 2.3.1.9), no gene assigned.

heterolactic fermentation
- NAD + 6-Phospho-D-gluconate <=> NADH + CO2 + D-Ribulose5-phosphate in the cytosol. rxn11040 (EC 1.1.1.343, 1.1.1.44), encoded by 1590_._361_._peg_._2228 or 1590_._361_._peg_._938.

ATP biosynthesis
- ADP [cytosol] + Phosphate [cytosol] + 4 H+ [extracellular] <=> H2O [cytosol] + ATP [cytosol] + 3 H+ [cytosol]. F(1)-ATPase (EC 3.6.3.14, 7.1.2.2), encoded by 1590_._361_._peg_._2367 and 1590_._361_._peg_._2368 and 1590_._361_._peg_._2369 and 1590_._361_._peg_._2370.

D-Alanine metabolism
- L-Alanine <=> D-Alanine in the cytosol. alanine racemase (EC 5.1.1.1), encoded by 1590_._361_._peg_._2 or 1590_._361_._peg_._922.
- ATP + 2 D-Alanine => ADP + Phosphate + H+ + Ala-Ala in the cytosol. D-AlanineD-Alanine ligase (ADP-forming) (EC 6.3.2.4), no gene assigned.

Citrate cycle (TCA cycle)
- L-Malate <=> H2O + Fumarate in the cytosol. (S)-malate hydro-lyase (fumarate-forming) (EC 4.2.1.2), encoded by 1590_._361_._peg_._2200.

Lipopolysaccharide biosynthesis
- CTP + KDO => PPi + H+ + CMP-KDO in the cytosol. CTP:3-deoxy-D-manno-octulosonate cytidylyltransferase (EC 2.7.7.38), encoded by 1590_._361_._peg_._539.

superpathway of methylglyoxal degradation
- D-Lactate + Ubiquinone-8 => Pyruvate + Ubiquinol-8 in the cytosol. D-lactate dehydrogenase (EC 1.1.-.-, 1.1.2.4, 1.1.5.-), encoded by 1590_._361_._peg_._1060 or 1590_._361_._peg_._546.

aerobic respiration I (cytochrome c)
- NADH + H+ + Ubiquinone-8 => NAD + Ubiquinol-8 in the cytosol. dihydronicotinamide adenine dinucleotide-coenzyme Q reductase (EC 1.6.5.2, 1.6.5.3, 1.6.5.9), encoded by 1590_._361_._peg_._1458.

dibenzothiophene desulfurization
- H2O + 2'-Hydroxybiphenyl-2-sulfinate <=> Sulfite + 2-Biphenylol in the cytosol. 2'-hydroxybiphenyl-2-sulfinate sulfohydrolase (EC 3.13.1.3), encoded by 1590_._361_._peg_._1354 or 1590_._361_._peg_._730 or 1590_._361_._peg_._746.

Carotenoid biosynthesis
- Violaxanthin <=> Neoxanthin in the cytosol. violaxanthin-neoxanthin isomerase (epoxide-opening) (EC 5.3.99.9), encoded by 1590_._361_._peg_._185 or 1590_._361_._peg_._2915.
- 9'-cis-Neoxanthin <=> 9-cis-Violaxanthin in the cytosol. violaxanthin-neoxanthin isomerase (epoxide-opening) (EC 5.3.99.9), encoded by 1590_._361_._peg_._185 or 1590_._361_._peg_._2915.

Cyanoamino acid metabolism
- (Z)-Phenylacetaldehyde oxime <=> H2O + Benzyl cyanide in the cytosol. (Z)-phenylacetaldehyde-oxime hydro-lyase (EC 4.99.1.7), encoded by 1590_._361_._peg_._2.

ophiobolin F biosynthesis
- Isopentenyldiphosphate + Geranylgeranyl diphosphate => PPi + H+ + pendp in the cytosol. geranylgeranyl-diphosphate:isopentenyl-diphosphate transtransferase (EC 2.5.1.81), encoded by (1590_._361_._peg_._1214 or 1590_._361_._peg_._2183) or 1590_._361_._peg_._1213.

Metabolism of xenobiotics by cytochrome P450
- NADH + H+ + Chloral hydrate <=> H2O + NAD + Trichloroethanol in the cytosol. Trichloroethanol:NAD+ oxidoreductase (EC 1.1.1.1), encoded by 1590_._361_._peg_._1472 or 1590_._361_._peg_._1551 or 1590_._361_._peg_._1814 or 1590_._361_._peg_._2603.

Glycosphingolipid biosynthesis - ganglio series
- CMP-N-acetylneuraminate + GM3 <=> CMP + H+ + GD3 in the cytosol. CMP-N-acetylneuraminate:alpha-N-acetylneuraminyl-2,3-beta-D-galactoside alpha-2,8-N-acetylneuraminyltransferase (EC 2.4.99.8), encoded by 1590_._361_._peg_._2033.

Benzoate degradation
- H+ + 4-Carboxymuconolactone => CO2 + 3-oxoadipate-enol-lactone in the cytosol. 4-Carboxymuconolactone carboxy-lyase (EC 4.1.1.44), encoded by 1590_._361_._peg_._1833 or 1590_._361_._peg_._2937.
- H2O + NADP + CO2 + Quinol => NADPH + O2 + 2 H+ + 4-Hydroxybenzoate in the cytosol. 4-hydroxybenzoate,NADPH:oxygen oxidoreductase (1-hydroxylating, decarboxylating) (EC 1.14.13.64), no gene assigned.

L-methionine salvage from L-homocysteine
- Homocysteine + S-Methyl-L-methionine <=> 2 L-Methionine + H+ in the cytosol. S-methylmethionine homocysteine transmethylase (EC 2.1.1.10), encoded by 1590_._361_._peg_._1283.

Zeatin biosynthesis
- ATP + DMAPP <=> PPi + H+ + Isopentenyl-ATP in the cytosol. 2-Isopentenyl-diphosphate:ATP delta2-isopentenyltransferase (EC 2.5.1.-, 2.5.1.112), encoded by 1590_._361_._peg_._1961.
- ADP + DMAPP <=> PPi + H+ + Isopentenyl-ADP in the cytosol. 2-Isopentenyl-diphosphate:ADP delta2-isopentenyltransferase (EC 2.5.1.-, 2.5.1.112), encoded by 1590_._361_._peg_._1961.

L-lysine biosynthesis V
- NADPH + H+ + N2-Acetyl-L-aminoadipyl-delta-phosphate => NADP + Phosphate + N2-Acetyl-L-aminoadipate semialdehyde in the cytosol. rxn04658 (EC 1.2.1.-), encoded by 1590_._361_._peg_._1684.

Sesquiterpenoid and triterpenoid biosynthesis
- Farnesyldiphosphate <=> PPi + H+ + alpha-Farnesene in the cytosol. (2E,6E)-farnesyl-diphosphate lyase [(3E,6E)-alpha-farnesene-forming] (EC 4.2.3.46), encoded by 1590_._361_._peg_._526.

Drug metabolism - other enzymes
- PRPP + 5-FU <=> PPi + 5-Fluorouridine monophosphate in the cytosol. 5-fluorouridine monophosphate:diphosphate phospho-alpha-D-ribosyl-transferase (EC 2.4.2.10), encoded by 1590_._361_._peg_._2976.
- H2O + H+ + 5'-Deoxy-5-fluorocytidine <=> NH3 + Doxifluridine in the cytosol. 5'-deoxy-5-fluorocytidine aminohydrolase (EC 3.5.4.5), encoded by 1590_._361_._peg_._2036.

Styrene degradation
- H2O + Acrylamide => NH3 + Acrylate in the cytosol. AMID5 (EC 3.5.1.4), encoded by 1590_._361_._peg_._721.

C5-Branched dibasic acid metabolism
- CO2 + 2-Oxobutyrate <=> H+ + Methyloxaloacetate in the cytosol. methyloxaloacetate carboxy-lyase (2-oxobutanoate-forming) (EC 4.1.1.3), encoded by 1590_._361_._peg_._1116.

Tyrosine metabolism
- O2 + 2 p-hydroxyphenylpyruvate <=> 2 CO2 + 2 4-Hydroxyphenylacetate in the cytosol. 4-Hydroxyphenylpyruvate:oxygen oxidoreductase (decarboxylating) (EC 1.2.3.13), encoded by 1590_._361_._peg_._1638 or 1590_._361_._peg_._2447 or 1590_._361_._peg_._2449 or 1590_._361_._peg_._2641 or 1590_._361_._peg_._2643.
- NAD + 3,4-Dihydroxyphenylethyleneglycol <=> NADH + H+ + 3,4-Dihydroxymandelaldehyde in the cytosol. 3,4-Dihydroxyphenylethyleneglycol:NAD+ oxidoreductase (EC 1.1.1.1), encoded by 1590_._361_._peg_._1472 or 1590_._361_._peg_._1551 or 1590_._361_._peg_._1814 or 1590_._361_._peg_._2603.

sedoheptulose bisphosphate bypass
- ATP + Sedoheptulose7-phosphate <=> ADP + H+ + Sedoheptulose 1,7-bisphosphate in the cytosol. ATP:Sedoheptulose 7-phosphate 1-phosphotransferase (EC 2.7.1.11), encoded by 1590_._361_._peg_._416 or (1590_._361_._peg_._1255 or 1590_._361_._peg_._1311).

pentose phosphate pathway (oxidative branch) I
- NADP + D-glucose-6-phosphate <=> NADPH + H+ + 6-phospho-D-glucono-1-5-lactone in the cytosol. D-glucose-6-phosphate:NADP+ 1-oxidoreductase (EC 1.1.1.363, 1.1.1.49), encoded by 1590_._361_._peg_._1599.

superpathway of pentose and pentitol degradation
- D-Arabinonate <=> H2O + 2-Dehydro-3-deoxy-D-xylonate in the cytosol. D-Arabinonate hydro-lyase (EC 4.2.1.5), encoded by 1590_._361_._peg_._768.

superpathway of ergosterol biosynthesis I
- NADP + 2 PPi + H+ + Supraene => NADPH + 2 Farnesyldiphosphate in the cytosol. Squalene synthase (EC 2.5.1.21), no gene assigned.

L-isoleucine degradation I
- NAD + CoA + 3MOP => NADH + CO2 + 2-Methylbutyryl-CoA in the cytosol. (S)-3-methyl-2-oxopentanoate:NAD+ 2-oxidoreductase (CoA-methylbutanoylating) (EC 1.2.1.-, 1.2.1.25), no gene assigned.

L-leucine degradation I
- NAD + CoA + 4MOP => NADH + CO2 + Isovaleryl-CoA in the cytosol. 4-methyl-2-oxopentanoate:NAD+ oxidoreductase (CoA-mehtylpropanoylating) (EC 1.2.1.25), no gene assigned.

enterobacterial common antigen biosynthesis
- UDP-N-acetylglucosamine + Undecaprenylphosphate => UMP + Undecaprenyl diphospho N-acetyl-glucosamine in the cytosol. UDP-N-acetyl-D-glucosamine:undecaprenyl-phosphate N-acetyl-D-glucosamine phosphotransferase (EC 2.7.8.33), no gene assigned.